BiGGr 562_17622: Cofactor and Prosthetic Group Biosynthesis
Organism: Escherichia coli (genome 562.17622)
145 reactions and 131 genes.
The model file names no subsystems; reactions are grouped by the subsystem or pathway that their identifiers have in BiGG, VMH, KEGG or MetaCyc, so a group may be only a fragment of its pathway.

- D-ribulose 5-phosphate(2-) => (2S)-2-hydroxy-3-oxobutyl phosphate(2-) + formate + hydron in the cytosol. 3,4-Dihydroxy-2-butanone-4-phosphate synthase (EC 4.1.99.12), encoded by EPDCJKAB_00665.
- 5-amino-6-(5-phospho-D-ribosylamino)uracil(2-) + hydron + NADPH(4-) => 5-amino-6-(5-phosphoribitylamino)uracil(2-) + NADP(3-) in the cytosol. 5-amino-6-(5-phosphoribosylamino)uracil reductase (EC 1.1.1.193), encoded by EPDCJKAB_03497.
- 5-amino-6-(5-phosphoribitylamino)uracil(2-) + water => 5-amino-6-(D-ribitylamino)uracil + hydrogenphosphate in the cytosol. pyrimidine phosphatase (EC 3.1.3.-, 3.1.3.104), encoded by EPDCJKAB_03081 or EPDCJKAB_04636.
- glutathione disulfide(2-) + hydron + NADPH(4-) <=> 2 glutathionate(1-) + NADP(3-) in the cytosol. glutathione oxidoreductase (EC 1.8.1.7), encoded by EPDCJKAB_00223.
- formaldehyde + glutathionate(1-) <=> S-(hydroxymethyl)glutathione(1-) in the cytosol. formaldehyde glutathione ligase (spontaneous) (EC 4.4.1.22), spontaneous (no gene).
- S-(hydroxymethyl)glutathione(1-) + NAD(1-) <=> S-formylglutathionate(1-) + hydron + NADH(2-) in the cytosol. formaldehyde dehydrogenase (EC 1.1.1, 1.1.1.284), encoded by EPDCJKAB_03544.
- S-formylglutathionate(1-) + water => formate + glutathionate(1-) + hydron in the cytosol. S-Formylglutathione hydralase (EC 3.1.2.12), encoded by EPDCJKAB_01623 or EPDCJKAB_03545.
- coproporphyrinogen III(4-) + 2 hydron + dioxygen => 2 carbon dioxide + 2 water + protoporphyrinogen(2-) in the cytosol. coproporphyrinogen oxidase (O2 required) (EC 1.3.3.3), encoded by EPDCJKAB_01355.
- 1.5 dioxygen + protoporphyrinogen(2-) => 3 water + protoporphyrinate in the cytosol. protoporphyrinogen oxidase (aerobic) (EC 1.3.3.4), encoded by EPDCJKAB_04580.
- iron(2+) + protoporphyrinate => 2 hydron + ferroheme b(2-) in the cytosol. Ferrochelatase (EC 4.99.1.1), encoded by EPDCJKAB_03437 or EPDCJKAB_01360 or EPDCJKAB_02871.
- 4 hydron + uroporphyrinogen III(8-) => 4 carbon dioxide + coproporphyrinogen III(4-) in the cytosol. uroporphyrinogen decarboxylase (uroporphyrinogen III) (EC 4.1.1.37), encoded by EPDCJKAB_04430.
- 2 (S)-S-adenosyl-L-methionine + coproporphyrinogen III(4-) => 2 carbon dioxide + 2 5'-deoxyadenosine + 2 L-methionine + protoporphyrinogen(2-) in the cytosol. Oxygen Independent coproporphyrinogen-III oxidase (EC 1.3.98.3, 1.3.99.22), encoded by EPDCJKAB_00214.
- 5'-deoxyadenosine + water => 5-deoxy-D-ribose + adenine in the cytosol. 5'-deoxyadenosine nuclosidase, encoded by EPDCJKAB_03748.
- 3 fumarate(2-) + protoporphyrinogen(2-) => protoporphyrinate + 3 succinate(2-) in the cytosol. protoporphyrinogen oxidase (anaerobic) (EC 1.3.3.4), encoded by EPDCJKAB_04580.
- 4-amino-2-methyl-5-diphosphonatooxymethylpyrimidine(3-) + 4-methyl-5-(2-phosphonatooxyethyl)thiazole(2-) + hydron => diphosphate(3-) + thiamine(1+) monophosphate(2-) in the cytosol. thiamine-phosphate diphosphorylase (EC 2.5.1.3), encoded by EPDCJKAB_04434.
- ATP(4-) + hydron + L-serine <=> diphosphate(3-) + L-seryl-AMP in the cytosol. (L-seryl)adenylate synthase, encoded by EPDCJKAB_03341.
- 3 2,3-dihydroxybenzoyl 5'-adenylate(1-) + 3 L-seryl-AMP => 6 adenosine 5'-monophosphate(2-) + enterobactin + 9 hydron in the cytosol. enterochelin synthase, encoded by EPDCJKAB_03345.
- N-[(R)-4-phosphonatopantothenoyl]-L-cysteinate(3-) + hydron => carbon dioxide + D-pantetheine 4'-phosphate(2-) in the cytosol. phosphopantothenoylcysteine decarboxylase (EC 4.1.1.36), encoded by EPDCJKAB_00071.
- ATP(4-) + hydron + D-pantetheine 4'-phosphate(2-) => 3'-dephospho-CoA(2-) + diphosphate(3-) in the cytosol. pantetheine-phosphate adenylyltransferase (EC 2.7.7.3), encoded by EPDCJKAB_00076.
- ATP(4-) + 3'-dephospho-CoA(2-) => ADP(3-) + coenzyme A(4-) + hydron in the cytosol. dephospho-CoA kinase (EC 2.7.1.24), encoded by EPDCJKAB_03813.
- ADP(3-) + hydron + thiamine(1+) diphosphate(3-) => adenosine thiamine triphosphate(2-) + hydrogenphosphate in the cytosol. ThDP adenylyl transferase (EC 2.7.7), no gene assigned.
- ATP(4-) + coenzyme A(4-) + 2-succinatobenzoate => adenosine 5'-monophosphate(2-) + diphosphate(3-) + 4-(2-carboxyphenyl)-4-oxobutanoyl-CoA(5-) in the cytosol. o-succinylbenzoate-CoA ligase (EC 6.2.1.26), encoded by EPDCJKAB_01516.
- hydron + 4-(2-carboxyphenyl)-4-oxobutanoyl-CoA(5-) => 1,4-dihydroxy-2-naphthoyl-CoA(4-) + water in the cytosol. 1,4-dihydroxy-2-napthoyl-CoA synthase, encoded by EPDCJKAB_01514.
- 1,4-dihydroxy-2-naphthoyl-CoA(4-) + water => coenzyme A(4-) + 1,4-dihydroxy-2-naphthoate + hydron in the cytosol. 1,4-dihydroxy-2-napthoyl-CoA thioesterase, encoded by EPDCJKAB_02183.
- 1,4-dihydroxy-2-naphthoate + hydron + all-trans-octaprenyl diphosphate(3-) => 2-demethylmenaquinol-8 + carbon dioxide + diphosphate(3-) in the cytosol. 1,4-dihydroxy-2-naphthoate octaprenyltransferase (EC 2.5.1.74), encoded by EPDCJKAB_04500.
- 2-demethylmenaquinol-8 + (S)-S-adenosyl-L-methionine => S-adenosyl-L-homocysteine zwitterion + hydron + menaquinol-8 in the cytosol. S-adenosylmethione:2-demthylmenaquinole methyltransferase (menaquinone 8) (EC 2.1.1.163), encoded by EPDCJKAB_04595.
- ATP(4-) + hydron + NMN(-) => NAD(1-) + diphosphate(3-) in the cytosol. nicotinamide-nucleotide adenylyltransferase (EC 2.7.7.1, 2.7.7.18), encoded by EPDCJKAB_03930 or EPDCJKAB_03286.
- ATP(4-) + NAD(1-) => ADP(3-) + hydron + NADP(3-) in the cytosol. NAD kinase (EC 2.7.1.23), encoded by EPDCJKAB_01200.
- 2,3-dihydroxy-2,3-dihydrobenzoate + NAD(1-) <=> 2,3-dihydroxybenzoate + hydron + NADH(2-) in the cytosol. 2,3-dihydro-2,3-dihydroxybenzoate dehydrogenase (EC 1.3.1.28), encoded by EPDCJKAB_03328.
- 2,3-dihydroxybenzoate + ATP(4-) + hydron => 2,3-dihydroxybenzoyl 5'-adenylate(1-) + diphosphate(3-) in the cytosol. 2,3-dihydroxybenzoate adenylate synthase (EC 2.7.7.58), encoded by EPDCJKAB_03330.
- glyceraldehyde 3-phosphate(2-) + hydron + pyruvate => carbon dioxide + 1-deoxy-D-xylulose 5-phosphate(2-) in the cytosol. 1-deoxy-D-xylulose 5-phosphate synthase (EC 2.2.1.7), encoded by EPDCJKAB_03346.
- 1-deoxy-D-xylulose 5-phosphate(2-) + hydron + NADPH(4-) => 2-C-methyl-D-erythritol 4-phosphate(2-) + NADP(3-) in the cytosol. 1-deoxy-D-xylulose reductoisomerase (EC 1.1.1.267), encoded by EPDCJKAB_03736.
- 2-C-methyl-D-erythritol 4-phosphate(2-) + CTP(4-) + hydron => 4-CDP-2-C-methyl-D-erythritol(2-) + diphosphate(3-) in the cytosol. 2-C-methyl-D-erythritol 4-phosphate cytidylyltransferase (EC 2.7.7.60), encoded by EPDCJKAB_01100.
- 4-CDP-2-C-methyl-D-erythritol(2-) + ATP(4-) => 4-CDP-2-C-methyl-D-erythritol 2-phosphate(4-) + ADP(3-) + hydron in the cytosol. 4-(cytidine 5'-diphospho)-2-C-methyl-D-erythritol kinase (EC 2.7.1.148), encoded by EPDCJKAB_02618.
- 4-CDP-2-C-methyl-D-erythritol 2-phosphate(4-) => 2-C-methyl-D-erythritol 2,4-cyclic diphosphate(2-) + cytidine 5'-monophosphate(2-) in the cytosol. 2-C-methyl-D-erythritol 2,4-cyclodiphosphate synthase (EC 4.6.1.12), encoded by EPDCJKAB_01101.
- 2 hydron + 5-O-phosphonato-alpha-D-ribofuranosyl diphosphate(5-) + quinolinate(2-) => carbon dioxide + nicotinate D-ribonucleotide(2-) + diphosphate(3-) in the cytosol. nicotinate-nucleotide diphosphorylase (carboxylating) (EC 2.4.2.19), encoded by EPDCJKAB_03808.
- 5,6-dimethylbenzimidazole + nicotinate D-ribonucleotide(2-) => alpha-ribazole 5'-phosphate(2-) + hydron + nicotinate in the cytosol. Nicotinate-nucleotide dimethylbenzimidazole phosphoribosyltransferase (EC 2.4.2.21), encoded by EPDCJKAB_01816.
- alpha-ribazole 5'-phosphate(2-) + water => hydrogenphosphate + alpha-ribazole in the cytosol. alpha-ribazole 5-phosphate phosphatase (EC 3.1.3.73), encoded by EPDCJKAB_03287.
- adenosylcobinamide guanosyl diphosphate(1-) + alpha-ribazole => cobamamide + guanosine 5'-monophosphate(2-) + hydron in the cytosol. Adenosylcobalamin 5'-phosphate synthase (EC 2.7.8.26), encoded by EPDCJKAB_01815.
- ATP(4-) + cob(I)alamin(1-) + hydron <=> cobamamide + triphosphate(4-) in the cytosol. cob(I)alamin adenosyltransferase (EC 2.5.1.17), encoded by EPDCJKAB_02483.
- ATP(4-) + cobinamide + hydron <=> adenosylcobinamide + triphosphate(4-) in the cytosol. Cobinamide adenyltransferase (EC 2.5.1.17), encoded by EPDCJKAB_02483.
- adenosylcobinamide + ATP(4-) => adenosylcobinamide phosphate(1-) + ADP(3-) + hydron in the cytosol. Adenosyl cobinamide kinase (EC 2.7.1.156), encoded by EPDCJKAB_01814.
- adenosylcobinamide phosphate(1-) + GTP(4-) + hydron => adenosylcobinamide guanosyl diphosphate(1-) + diphosphate(3-) in the cytosol. Adenosyl cobinamide phosphate guanyltransferase (EC 2.7.7.62), encoded by EPDCJKAB_01814.
- 4-hydroxy-3-octaprenylbenzoate + hydron => 2-octaprenylphenol + carbon dioxide in the cytosol. Octaprenyl-hydroxybenzoate decarboxylase (EC 4.1.1.98), encoded by EPDCJKAB_01469.
- 2-octaprenylphenol + 2 ATP(4-) + 3 water + NAD(1-) => 3-(all-trans-octaprenyl)benzene-1,2-diol + 2 ADP(3-) + 3 hydron + NADH(2-) + 2 hydrogenphosphate in the cytosol. 2-Octaprenylphenol hydroxylase (anaerobic), no gene assigned.
- 3-(all-trans-octaprenyl)benzene-1,2-diol + (S)-S-adenosyl-L-methionine => 2-methoxy-6-(all-trans-octaprenyl)phenol + S-adenosyl-L-homocysteine zwitterion + hydron in the cytosol. 2-octaprenyl-6-hydroxyphenol methylase (EC 2.1.1.222), encoded by EPDCJKAB_01545.
- 2-methoxy-6-(all-trans-octaprenyl)phenol + hydron + NADPH(4-) + dioxygen => 6-methoxy-2-octaprenylhydroquinone + water + NADP(3-) in the cytosol. 2-octaprenyl-6-methoxyphenol hydroxylase (NADPH), encoded by EPDCJKAB_00927.
- 6-methoxy-2-octaprenylhydroquinone + (S)-S-adenosyl-L-methionine => 5-methoxy-2-methyl-3-octaprenylhydroquinone + S-adenosyl-L-homocysteine zwitterion + hydron in the cytosol. 2-Octaprenyl-6-methoxy-benzoquinol methylase (EC 2.1.1.201), encoded by EPDCJKAB_04595.
- 5-methoxy-2-methyl-3-octaprenylhydroquinone + 2 ATP(4-) + 3 water + NAD(1-) => 3-demethylubiquinol-8 + 2 ADP(3-) + 3 hydron + NADH(2-) + 2 hydrogenphosphate in the cytosol. 2-Octaprenyl-3-methyl-6-methoxy-1,4-benzoquinol hydroxylase (anaerobic), no gene assigned.
- 3-demethylubiquinol-8 + (S)-S-adenosyl-L-methionine => S-adenosyl-L-homocysteine zwitterion + hydron + ubiquinol-8 in the cytosol. 3-Dimethylubiquinonol 3-methyltransferase (EC 2.1.1.64), encoded by EPDCJKAB_01545.
- (2E)-4-hydroxy-3-methylbut-2-enyl diphosphate(3-) + hydron + NADH(2-) => prenyl diphosphate(3-) + water + NAD(1-) in the cytosol. 1-hydroxy-2-methyl-2-(E)-butenyl 4-diphosphate reductase (dmpp) (EC 1.17.1.2), encoded by EPDCJKAB_03891.
- prenyl diphosphate(3-) + isopentenyl diphosphate(3-) => geranyl diphosphate(3-) + diphosphate(3-) in the cytosol. dimethylallyltranstransferase (EC 2.5.1.1), encoded by EPDCJKAB_03490.
- geranyl diphosphate(3-) + isopentenyl diphosphate(3-) => 2-trans,6-trans-farnesyl diphosphate(3-) + diphosphate(3-) in the cytosol. geranyltranstransferase (EC 2.5.1.10), encoded by EPDCJKAB_03490.
- 2-trans,6-trans-farnesyl diphosphate(3-) + 8 isopentenyl diphosphate(3-) => 8 diphosphate(3-) + ditrans,polycis-undecaprenyl diphosphate(3-) in the cytosol. Undecaprenyl diphosphate synthase (EC 2.5.1, 2.5.1.31, 2.5.1.), encoded by EPDCJKAB_03735.
- 2-trans,6-trans-farnesyl diphosphate(3-) + 5 isopentenyl diphosphate(3-) => all-trans-octaprenyl diphosphate(3-) + 5 diphosphate(3-) in the cytosol. Octaprenyl pyrophosphate synthase (EC 2.5.1.90), encoded by EPDCJKAB_00532.
- 4-hydroxybenzoate + all-trans-octaprenyl diphosphate(3-) => 4-hydroxy-3-octaprenylbenzoate + diphosphate(3-) in the cytosol. Hydroxybenzoate octaprenyltransferase (EC 2.5.1.39), encoded by EPDCJKAB_04379.
- isopentenyl diphosphate(3-) <=> prenyl diphosphate(3-) in the cytosol. isopentenyl-diphosphate D-isomerase (EC 5.3.3.2), encoded by EPDCJKAB_00944.
- water + NAD(1-) => ADP-D-ribose(2-) + hydron + nicotinamide in the cytosol. NAD nucleosidase (EC 3.2.2.5, 3.2.2.6, 3.5.1.-), no gene assigned.
- (2E)-4-hydroxy-3-methylbut-2-enyl diphosphate(3-) + hydron + NADH(2-) => water + isopentenyl diphosphate(3-) + NAD(1-) in the cytosol. 1-hydroxy-2-methyl-2-(E)-butenyl 4-diphosphate reductase (ipdp) (EC 1.17.1.2), encoded by EPDCJKAB_03891.
- 1-deoxy-D-xylulose 5-phosphate(2-) + NAD(1-) + 4-(phosphonatooxy)-L-threonine(2-) => carbon dioxide + 2 water + hydron + NADH(2-) + pyridoxine 5'-phosphate(2-) + hydrogenphosphate in the cytosol. Pyridoxine 5'-phosphate synthase, encoded by EPDCJKAB_01248 and EPDCJKAB_03864.
- 2,5-diamino-6-(1-D-ribosylamino)pyrimidin-4(3H)-one 5'-phosphate(2-) + water + hydron => 5-amino-6-(5-phospho-D-ribosylamino)uracil(2-) + ammonium in the cytosol. diaminohydroxyphosphoribosylaminopryrimidine deaminase (25drapp) (EC 3.5.4.26), encoded by EPDCJKAB_03497.
- L-aspartate(1-) + hydron => beta-alanine + carbon dioxide in the cytosol. aspartate 1-decarboxylase (EC 4.1.1.11, 4.1.1.15), encoded by EPDCJKAB_03781.
- beta-alanine + ATP(4-) + (R)-pantoate => adenosine 5'-monophosphate(2-) + hydron + (R)-pantothenate + diphosphate(3-) in the cytosol. pantothenate synthase (EC 6.3.2.1), encoded by EPDCJKAB_03778.
- biotinate sulfoxide(1-) + hydron + NADPH(4-) => biotinate + water + NADP(3-) in the cytosol. Biotin sulfoxide reductase (EC 1.-.-.-), encoded by EPDCJKAB_00161.
- water + NADP(3-) => NAD(1-) + hydrogenphosphate in the cytosol. NADP phosphatase (EC 3.1.3.-, 3.1.3.1, 3.1.3.2), no gene assigned.
- D-erythrose 4-phosphate(2-) + water + NAD(1-) <=> 4-O-phosphonato-D-erythronate(3-) + 2 hydron + NADH(2-) in the cytosol. Erythrose 4-phosphate dehydrogenase (EC 1.2.1.72), encoded by EPDCJKAB_00909 or EPDCJKAB_02092 or EPDCJKAB_02390.
- 4-O-phosphonato-D-erythronate(3-) + NAD(1-) <=> hydron + NADH(2-) + (R)-3-hydroxy-2-oxo-4-(phosphonatoooxy)butanoate in the cytosol. Erythronate 4-phosphate (4per) dehydrogenase (EC 1.1.1.290), encoded by EPDCJKAB_01460.
- biotinate sulfoxide(1-) + hydron + NADH(2-) => biotinate + water + NAD(1-) in the cytosol. Biotin sulfoxide reductase, encoded by EPDCJKAB_00161.
- NAD(1-) + pyridoxine 5'-phosphate(2-) => hydron + NADH(2-) + pyridoxal 5'-phosphate(2-) in the cytosol. pyridoxine 5'-phosphate oxidase (anaerboic, no gene assigned.
- hydron + NADPH(4-) + riboflavin => NADP(3-) + 1,5-dihydroriboflavin in the cytosol. flavin reductase (EC 1.5.1.30, 1.5.1.41), encoded by EPDCJKAB_04586 or (EPDCJKAB_01089 and EPDCJKAB_01090).
- dihydrofolate(2-) + hydron + NADPH(4-) <=> NADP(3-) + (6S)-5,6,7,8-tetrahydrofolate(2-) in the cytosol. dihydrofolate reductase (EC 1.5.1.3), encoded by EPDCJKAB_02265 or EPDCJKAB_03870.
- 2-dehydropantoate + hydron + NADPH(4-) => NADP(3-) + (R)-pantoate in the cytosol. 2-dehydropantoate 2-reductase (EC 1.1.1.169), encoded by EPDCJKAB_03486 or EPDCJKAB_04674.
- hydron + NADH(2-) + riboflavin => NAD(1-) + 1,5-dihydroriboflavin in the cytosol. flavin reductase (NAD) (EC 1.5.1.36, 1.5.1.41), encoded by EPDCJKAB_04586.
- 3 hydron + 2 NADPH(4-) + 7-cyano-7-deazaguanine => 2 NADP(3-) + 7-ammoniomethyl-7-deazaguanine in the cytosol. 7-cyano-7-deazaguanine reductase (EC 1.7.1.13), encoded by EPDCJKAB_04212.
- 5,6,7,8-tetrahydropterin-6-carboxylate + hydron => 7-carboxylato-7-deazaguanine + ammonium in the cytosol. 7-deaza-7-carboxyguanine synthase (EC 4.3.99.3), no gene assigned.
- ATP(4-) + 7-carboxylato-7-deazaguanine + ammonium => ADP(3-) + water + hydron + hydrogenphosphate + 7-cyano-7-deazaguanine in the cytosol. 7-cyano-7-carbaguanine synthase (EC 6.3.4.20), encoded by EPDCJKAB_03467.
- 7,8-dihydromonapterin + hydron + NADPH(4-) => NADP(3-) + tetrahydromonapterin in the cytosol. Dihydromonapterin reductase, encoded by EPDCJKAB_02265.
- 2-oxoglutarate(2-) + hydron + isochorismate(2-) => (1R,2S,5S,6S)-2-(3-carboxylatopropanoyl)-5-[(1-carboxylatovinyl)oxy]-6-hydroxycyclohex-3-ene-1-carboxylate + carbon dioxide in the cytosol. 2-succinyl-5-enolpyruvyl-6-hydroxy-3-cyclohexene-1-carboxylate synthase (EC 2.2.1.9), encoded by EPDCJKAB_01512.
- (1R,2S,5S,6S)-2-(3-carboxylatopropanoyl)-5-[(1-carboxylatovinyl)oxy]-6-hydroxycyclohex-3-ene-1-carboxylate => (1R,6R)-2-(3-carboxylatopropanoyl)-6-hydroxycyclohexa-2,4-diene-1-carboxylate + pyruvate in the cytosol. 2-succinyl-6-hydroxy-2,4-cyclohexadiene 1-carboxylate synthase (EC 4.2.99.20), encoded by EPDCJKAB_01513.
- (1R,6R)-2-(3-carboxylatopropanoyl)-6-hydroxycyclohexa-2,4-diene-1-carboxylate => water + 2-succinatobenzoate in the cytosol. O-succinylbenzoate-CoA synthase (EC 4.2.1.113), encoded by EPDCJKAB_01515.
- 5-methoxy-2-methyl-3-octaprenylhydroquinone + hydron + NADPH(4-) + dioxygen => 3-demethylubiquinol-8 + water + NADP(3-) in the cytosol. 2-Octaprenyl-3-methyl-6-methoxy-1,4-benzoquinol hydroxylase (NADPHl), encoded by EPDCJKAB_03265.
- 2-octaprenylphenol + hydron + NADPH(4-) + dioxygen => 3-(all-trans-octaprenyl)benzene-1,2-diol + water + NADP(3-) in the cytosol. 2-Octaprenylphenol hydroxylase (NADPH), encoded by EPDCJKAB_00928.
- L-alanine + pyridoxal 5'-phosphate(2-) => pyridoxamine 5'-phosphate(1-) + pyruvate in the cytosol. alanine transaminase, encoded by EPDCJKAB_03055 or EPDCJKAB_01261.
- water + dioxygen + pyridoxamine 5'-phosphate(1-) => hydrogen peroxide + ammonium + pyridoxal 5'-phosphate(2-) in the cytosol. pyridoxamine 5'-phosphate oxidase (EC 1.4.3.5), encoded by EPDCJKAB_02231.
- D-alanine + pyridoxal 5'-phosphate(2-) => pyridoxamine 5'-phosphate(1-) + pyruvate in the cytosol. D-alanine transaminase, encoded by EPDCJKAB_01261 or EPDCJKAB_03055.
- water + pyridoxamine 5'-phosphate(1-) => hydrogenphosphate + pyridoxaminium(1+) in the cytosol. hypothetical enyme (EC 3.1.3.74), no gene assigned.
- water + pyridoxal 5'-phosphate(2-) => hydrogenphosphate + pyridoxal in the cytosol. Pyridoxal 5-phosphate phosphatase (EC 3.1.3.74), encoded by EPDCJKAB_03465 or EPDCJKAB_04621 or EPDCJKAB_03158 or EPDCJKAB_03255.
- L-glutamate(1-) + (R)-3-hydroxy-2-oxo-4-(phosphonatoooxy)butanoate <=> 2-oxoglutarate(2-) + 4-(phosphonatooxy)-L-threonine(2-) in the cytosol. O-Phospho-4-hydroxy-L-threonine:2-oxoglutarate aminotransferase (EC 2.6.1.52), encoded by EPDCJKAB_03021.
- ATP(4-) + (R)-pantothenate => (R)-4'-phosphonatopantothenate(3-) + ADP(3-) + hydron in the cytosol. pantothenate kinase (EC 2.7.1.33), encoded by EPDCJKAB_04452.
- water + pyridoxine 5'-phosphate(2-) => hydrogenphosphate + pyridoxine in the cytosol. Pyridoxine 5-phosphate phosphatase (EC 3.1.3.74), encoded by EPDCJKAB_03158.
- ATP(4-) + pyridoxine => ADP(3-) + hydron + pyridoxine 5'-phosphate(2-) in the cytosol. pyridoxine kinase (EC 2.7.1.35), encoded by EPDCJKAB_01370.
- dioxygen + pyridoxine 5'-phosphate(2-) => hydrogen peroxide + pyridoxal 5'-phosphate(2-) in the cytosol. pyridoxine 5'-phosphate oxidase (EC 1.4.3.5), encoded by EPDCJKAB_02231.
- water + nicotinamide => nicotinate + ammonium in the cytosol. nicotinamidase (EC 3.5.1.19), encoded by EPDCJKAB_02103.
- ATP(4-) + water + nicotinate + 5-O-phosphonato-alpha-D-ribofuranosyl diphosphate(5-) => ADP(3-) + nicotinate D-ribonucleotide(2-) + hydrogenphosphate + diphosphate(3-) in the cytosol. nicotinic acid mononucleotide pyrophosphorylase (EC 6.3.4.21), encoded by EPDCJKAB_02942.
- ATP(4-) + L-cysteine zwitterion + 1-deoxy-D-xylulose 5-phosphate(2-) + L-tyrosine => p-hydroxybenzyl alcohol + 4-methyl-5-(2-phosphonatooxyethyl)thiazole(2-) + L-alanine + adenosine 5'-monophosphate(2-) + carbon dioxide + water + hydron + diphosphate(3-) in the cytosol. thiazole phosphate synthesis, encoded by EPDCJKAB_00610.
- ATP(4-) + 3'-dephospho-CoA(2-) => 2'-(5-triphosphoribosyl)-3'-dephospho-CoA(6-) + adenine in the cytosol. triphosphoribosyl-dephospho-CoA synthase (EC 2.4.2.52), encoded by EPDCJKAB_03311.
- ATP(4-) + thiamine(1+) monophosphate(2-) => ADP(3-) + thiamine(1+) diphosphate(3-) in the cytosol. thiamine-phosphate kinase (EC 2.7.4.16), encoded by EPDCJKAB_03494.
- water + thiamine(1+) diphosphate(3-) => hydron + hydrogenphosphate + thiamine(1+) monophosphate(2-) in the cytosol. thiamin pyrophosphatase (EC 3.6.1, 3.6.1.-, 3.6.1.15), encoded by EPDCJKAB_02763.
- 2 6,7-dimethyl-8-(1-D-ribityl)lumazine => 5-amino-6-(D-ribitylamino)uracil + riboflavin in the cytosol. riboflavin synthase (EC 2.5.1.9), encoded by EPDCJKAB_02207.
- 4-amino-5-hydroxymethyl-2-methylpyrimidine + ATP(4-) => 4-amino-2-methyl-5-phosphonatooxymethylpyrimidine(2-) + ADP(3-) + hydron in the cytosol. hydroxymethylpyrimidine kinase (ATP) (EC 2.7.1.49), encoded by EPDCJKAB_01674 or EPDCJKAB_01370.
- 4-amino-2-methyl-5-phosphonatooxymethylpyrimidine(2-) + ATP(4-) => 4-amino-2-methyl-5-diphosphonatooxymethylpyrimidine(3-) + ADP(3-) in the cytosol. phosphomethylpyrimidine kinase (EC 2.7.4.7), encoded by EPDCJKAB_01674.
- 4-amino-2-methyl-5-diphosphonatooxymethylpyrimidine(3-) + water => 4-amino-2-methyl-5-phosphonatooxymethylpyrimidine(2-) + hydron + hydrogenphosphate in the cytosol. 2-Methyl-4-amino-5-hydroxymethylpyrimidine diphosphatase, encoded by EPDCJKAB_03465 or EPDCJKAB_02763.
- chorismate(2-) <=> isochorismate(2-) in the cytosol. isochorismate synthase (EC 5.4.4.2), encoded by EPDCJKAB_01511.
- water + isochorismate(2-) => 2,3-dihydroxy-2,3-dihydrobenzoate + pyruvate in the cytosol. isochorismatase (EC 3.3.2.1), encoded by EPDCJKAB_03329.
- (S)-4-amino-5-oxopentanoic acid <=> 5-aminolevulinic acid in the cytosol. glutamate-1-semialdehyde aminotransferase (EC 5.4.3.8), encoded by EPDCJKAB_03753.
- 2 5-aminolevulinic acid => 2 water + hydron + porphobilinogen(1-) in the cytosol. porphobilinogen synthase (EC 4.2.1.24), encoded by EPDCJKAB_03538.
- water + 4 porphobilinogen(1-) => preuroporphyrinogen(8-) + 4 ammonium in the cytosol. hydroxymethylbilane synthase (EC 2.5.1.61, 4.3.1.8), encoded by EPDCJKAB_04644.
- preuroporphyrinogen(8-) => water + uroporphyrinogen III(8-) in the cytosol. uroporphyrinogen-III synthase (EC 4.2.1.75), encoded by EPDCJKAB_04645.
- 2 (S)-S-adenosyl-L-methionine + uroporphyrinogen III(8-) => 2 S-adenosyl-L-homocysteine zwitterion + precorrin-2(7-) + hydron in the cytosol. uroporphyrinogen methyltransferase (EC 2.1.1.107), encoded by EPDCJKAB_00350.
- chorismate(2-) + L-glutamine => 4-amino-4-deoxychorismate(1-) + L-glutamate(1-) in the cytosol. 4-amino-4-deoxychorismate synthase (EC 2.6.1.85), encoded by EPDCJKAB_02065 and EPDCJKAB_00358.
- 4-amino-4-deoxychorismate(1-) => 4-aminobenzoate + hydron + pyruvate in the cytosol. 4-aminobenzoate synthase (EC 4.1.3.38), encoded by EPDCJKAB_02801 or EPDCJKAB_04380.
- 4-aminobenzoate + (2-amino-4-hydroxy-7,8-dihydropteridin-6-yl)methyl diphosphate(3-) => 7,8-dihydropteroate + diphosphate(3-) in the cytosol. dihydropteroate synthase (EC 2.5.1.15), encoded by EPDCJKAB_00542.
- ATP(4-) + 7,8-dihydropteroate + L-glutamate(1-) => ADP(3-) + dihydrofolate(2-) + hydron + hydrogenphosphate in the cytosol. dihydrofolate synthase (EC 6.3.2.12, 6.3.2.17), encoded by EPDCJKAB_01465.
- N-(4-aminobenzoyl)-L-glutamate + water <=> 4-aminobenzoate + L-glutamate(1-) in the cytosol. p-aminobenzoyl-glutamate hydrolase, encoded by GAP.
- ATP(4-) + L-cysteine zwitterion + L-glutamate(1-) => ADP(3-) + L-gamma-glutamyl-L-cysteinate(1-) + hydron + hydrogenphosphate in the cytosol. gamma-glutamylcysteine synthetase (EC 6.3.2.2), encoded by EPDCJKAB_01163.
- ATP(4-) + L-gamma-glutamyl-L-cysteinate(1-) + glycine => ADP(3-) + glutathionate(1-) + hydron + hydrogenphosphate in the cytosol. glutathione synthetase (EC 6.3.2.3), encoded by EPDCJKAB_00885.
- water + NMN(-) => ammonium + nicotinate D-ribonucleotide(2-) in the cytosol. nicotinamide-nucleotide amidase (EC 3.5.1.42), encoded by EPDCJKAB_01151.
- ATP(4-) + deamido-NAD(2-) + ammonium => adenosine 5'-monophosphate(2-) + hydron + NAD(1-) + diphosphate(3-) in the cytosol. NAD synthase (nh3) (EC 6.3.1.5, 6.3.5.1), encoded by EPDCJKAB_02131.
- ATP(4-) + 1-deoxy-D-xylulose => ADP(3-) + 1-deoxy-D-xylulose 5-phosphate(2-) + hydron in the cytosol. 1-Deoxy-D-xylulose kinase (EC 2.7.1), encoded by EPDCJKAB_00146.
- 3-methyl-2-oxobutanoate + water + (6R)-5,10-methylenetetrahydrofolate(2-) => 2-dehydropantoate + (6S)-5,6,7,8-tetrahydrofolate(2-) in the cytosol. 3-methyl-2-oxobutanoate hydroxymethyltransferase (EC 2.1.2.11), encoded by EPDCJKAB_03777.
- ATP(4-) + thiamine(1+) => ADP(3-) + hydron + thiamine(1+) monophosphate(2-) in the cytosol. thiamine kinase (EC 2.7.1.89), encoded by EPDCJKAB_02791.
- chorismate(2-) => 4-hydroxybenzoate + pyruvate in the cytosol. Chorismate pyruvate lyase (EC 4.1.3.40), encoded by EPDCJKAB_04380 or EPDCJKAB_02801.
- L-aspartate(1-) + ubiquinone-8 => hydron + iminoaspartate + ubiquinol-8 in the cytosol. L-aspartate oxidase, encoded by EPDCJKAB_01238.
- glycerone phosphate(2-) + iminoaspartate => 2 water + hydrogenphosphate + quinolinate(2-) in the cytosol. quinolinate synthase (EC 2.5.1.72), encoded by EPDCJKAB_03174.
- L-aspartate(1-) + fumarate(2-) => hydron + iminoaspartate + succinate(2-) in the cytosol. L-aspartate oxidase (EC 1.5.99), encoded by EPDCJKAB_01238.
- L-aspartate(1-) + menaquinone-8 => hydron + iminoaspartate + menaquinol-8 in the cytosol. L-aspartate oxidase, encoded by EPDCJKAB_01238.
- L-aspartate(1-) + dioxygen => hydrogen peroxide + hydron + iminoaspartate in the cytosol. L-aspartate oxidase (EC 1.4.3.16), encoded by EPDCJKAB_01238.
- N-(2,3-dihydroxybenzoyl)-L-serinate + water => 2,3-dihydroxybenzoate + L-serine in the cytosol. 2,3-dihydroxybenzoylserine hydrolase, no gene assigned.
- water + NMN(-) => hydron + nicotinamide + D-ribofuranose 5-phosphate(2-) in the cytosol. NMN nucleosidase (EC 3.2.2.14), no gene assigned.
- (8S)-8-amino-7-oxononanoic acid zwitterion + (S)-S-adenosyl-L-methionine <=> S-adenosyl-4-methylthio-2-oxobutanoate + (7R,8S)-7,8-diammoniononanoate in the cytosol. adenosylmethionine-8-amino-7-oxononanoate transaminase (EC 2.6.1.62), encoded by EPDCJKAB_03150.
- ATP(4-) + carbon dioxide + (7R,8S)-7,8-diammoniononanoate => ADP(3-) + (4R,5S)-dethiobiotin(1-) + 3 hydron + hydrogenphosphate in the cytosol. dethiobiotin synthase (EC 6.3.3.3), encoded by EPDCJKAB_03146.
- glutathionate(1-) + water => L-cysteinylglycine zwitterion + L-glutamate(1-) in the periplasm. glutathione hydralase (periplasmic) (EC 3.4.19, 3.4.19.13), encoded by EPDCJKAB_00280.
- (S)-S-adenosyl-L-methionine + malonyl-CoA(5-) => S-adenosyl-L-homocysteine zwitterion + malonyl-CoA methyl ester(4-) in the cytosol. Malonyl-CoA methyltransferase, encoded by EPDCJKAB_03147.
- (S)-S-adenosyl-L-methionine + NADPH(4-) + L-tyrosine => p-cresol + 5'-deoxyadenosine + dehydroglycinate + hydron + L-methionine + NADP(3-) in the cytosol. tyrosine lyase (EC 4.1.99.19), encoded by EPDCJKAB_04437.
- (S)-S-adenosyl-L-methionine + prephenate(2-) => S-adenosyl-S-carboxymethyl-L-homocysteine dizwitterion + water + keto-phenylpyruvate in the cytosol. carboxy-S-adenosyl-L-methionine synthase, encoded by EPDCJKAB_02004.
- 4-hydroxy-L-threonine + ATP(4-) => ADP(3-) + hydron + 4-(phosphonatooxy)-L-threonine(2-) in the cytosol. 4-Hydroxy-L-threonine kinase (EC 2.7.1), encoded by EPDCJKAB_03916.
- GTP(4-) + 3 water => 2,5-diamino-6-(1-D-ribosylamino)pyrimidin-4(3H)-one 5'-phosphate(2-) + formate + 2 hydron + diphosphate(3-) in the cytosol. GTP cyclohydrolase II (25drapp) (EC 3.5.4.25), encoded by EPDCJKAB_02474.
- ATP(4-) + GTP(4-) => adenosine 5'-monophosphate(2-) + guanosine 3'-diphosphate 5'-triphosphate(7-) + hydron in the cytosol. GTP diphosphokinase (EC 2.7.6.5), encoded by EPDCJKAB_01066.
- guanosine 3'-diphosphate 5'-triphosphate(7-) + water => GTP(4-) + diphosphate(3-) in the cytosol. guanosine 3'-diphosphate 5'-triphosphate 3'-diphosphatase (EC 3.1.7.2), encoded by EPDCJKAB_00061.
- GTP(4-) + water => 7,8-dihydroneopterin 3'-triphosphate(4-) + formate + hydron in the cytosol. GTP cyclohydrolase I (EC 3.5.4.16), encoded by EPDCJKAB_01624.
- 7,8-dihydroneopterin 3'-triphosphate(4-) + water => 7,8-dihydroneopterin 3'-phosphate(2-) + hydron + diphosphate(3-) in the cytosol. Dihydroneopterin triphosphate pyrophosphatase (EC 3.6.1.67), encoded by EPDCJKAB_02009 or EPDCJKAB_03816.
- 7,8-dihydroneopterin 3'-triphosphate(4-) <=> 7,8-dihydromonapterin 3-triphosphate(4-) in the cytosol. dihydroneopterin triphosphate 2'-epimerase (EC 5.1.99.), encoded by EPDCJKAB_01476.
- 7,8-dihydroneopterin 3'-triphosphate(4-) + water => acetaldehyde + 5,6,7,8-tetrahydropterin-6-carboxylate + hydron + triphosphate(4-) in the cytosol. 6-carboxy-5,6,7,8-tetrahydropterin synthase (EC 4.1.2.50), encoded by EPDCJKAB_01088.
- water + guanosine 3',5'-bis(diphosphate)(6-) => GDP(3-) + diphosphate(3-) in the cytosol. guanosine-3',5'-bis(diphosphate) 3'-diphosphatase (EC 3.1.7.2), encoded by EPDCJKAB_00061.
- ATP(4-) + GDP(3-) => adenosine 5'-monophosphate(2-) + hydron + guanosine 3',5'-bis(diphosphate)(6-) in the cytosol. GDP diphosphokinase (EC 2.7.6.5), encoded by EPDCJKAB_01066 or EPDCJKAB_00061.